ecModel_batch (SysBioChalmers/EnzymeConstrained_humanModels): Fatty acid oxidation (part 2 of 9)
Organism: Homo sapiens
1451 reactions and 73 genes.

reaction | equation | compartment | EC | gene rule | PMID
Production of Dodecanoylcarnitine (No1) | 0.0057438 prot_P50416 [extracellular] + pmet_C120CPT1 [cytosol] -> CoA [cytosol] + Lauroyl Carnitine [cytosol] | several | - | CPT1A | -
Transport of Lauroyl Carnitine into Extra Cellular Space | Lauroyl Carnitine [cytosol] -> Lauroyl Carnitine [extracellular] | several | - | - | -
Production of Dodecanoylcarnitine (reversible) (arm) | CoA + Lauroyl Carnitine -> pmet_C120CPT1_REV | cytosol | - | CPT1A or CPT1C or CPT1B | -
Production of Dodecanoylcarnitine (reversible) (No1) | 0.0057438 prot_P50416 [extracellular] + pmet_C120CPT1_REV [cytosol] -> lauroyl-CoA [cytosol] + L-carnitine [cytosol] | several | - | CPT1A | -
Production of Dodecenoylcarnitine (arm) | L-carnitine + (2E)-dodecenoyl-CoA -> pmet_C121CPT1 | cytosol | - | CPT1A or CPT1C or CPT1B | -
Production of Dodecenoylcarnitine (No1) | 0.0057438 prot_P50416 [extracellular] + pmet_C121CPT1 [cytosol] -> CoA [cytosol] + Dodecenoyl Carnitine [cytosol] | several | - | CPT1A | -
Transport of Dodecenoyl Carnitine into Extra Cellular Space | Dodecenoyl Carnitine [cytosol] -> Dodecenoyl Carnitine [extracellular] | several | - | - | -
Production of Dodecenoylcarnitine (reversible) (arm) | CoA + Dodecenoyl Carnitine -> pmet_C121CPT1_REV | cytosol | - | CPT1A or CPT1C or CPT1B | -
Production of Dodecenoylcarnitine (reversible) (No1) | 0.0057438 prot_P50416 [extracellular] + pmet_C121CPT1_REV [cytosol] -> L-carnitine [cytosol] + (2E)-dodecenoyl-CoA [cytosol] | several | - | CPT1A | -
Production of 3-Ohdodecanoylcarnitinec (arm) | L-carnitine + (S)-3-hydroxydodecanoyl-CoA -> pmet_C12OHc | cytosol | - | CPT1A or CPT1C or CPT1B | -
Production of 3-Ohdodecanoylcarnitinec (No1) | 0.0057438 prot_P50416 [extracellular] + pmet_C12OHc [cytosol] -> CoA [cytosol] + 3-Hydroxydodecanoylcarnitine [cytosol] | several | - | CPT1A | -
Transport of 3-Hydroxydodecanoyl Carnitine into Extra Cellular Space | 3-Hydroxydodecanoylcarnitine [cytosol] -> 3-Hydroxydodecanoylcarnitine [extracellular] | several | - | - | -
Production of 3-Ohdodecanoylcarnitinec (reversible) (arm) | CoA + 3-Hydroxydodecanoylcarnitine -> pmet_C12OHc_REV | cytosol | - | CPT1A or CPT1C or CPT1B | -
Production of 3-Ohdodecanoylcarnitinec (reversible) (No1) | 0.0057438 prot_P50416 [extracellular] + pmet_C12OHc_REV [cytosol] -> L-carnitine [cytosol] + (S)-3-hydroxydodecanoyl-CoA [cytosol] | several | - | CPT1A | -
Transport of (S)-3-Hydroxydodecanoyl Coenzyme A from Mitochondria into the Cytosol (reversible) | (S)-3-hydroxydodecanoyl-CoA [cytosol] -> (S)-3-hydroxydodecanoyl-CoA [mitochondria] | several | - | DBI | -
Transport of (S)-3-Hydroxydodecanoyl Coenzyme A from Mitochondria into the Cytosol | (S)-3-hydroxydodecanoyl-CoA [mitochondria] -> (S)-3-hydroxydodecanoyl-CoA [cytosol] | several | - | DBI | -
Production of Myristoylcarnitine (arm) | L-carnitine + myristoyl-CoA -> pmet_C140CPT1 | cytosol | - | CPT1A or CPT1C or CPT1B | -
Production of Myristoylcarnitine (No1) | 0.0057438 prot_P50416 [extracellular] + pmet_C140CPT1 [cytosol] -> CoA [cytosol] + tetradecenoylcarnitine(5) [cytosol] | several | - | CPT1A | -
Transport into the Mitochondria (Carnitine) | tetradecenoylcarnitine(5) [cytosol] -> tetradecenoylcarnitine(5) [mitochondria] | several | 2.7.1.28 | SLC25A20 | -
Transport into the Mitochondria (Carnitine) (reversible) | tetradecenoylcarnitine(5) [mitochondria] -> tetradecenoylcarnitine(5) [cytosol] | several | 2.7.1.28 | SLC25A20 | -
Transport of Myristoyl Carnitine into Extra Cellular Space | tetradecenoylcarnitine(5) [cytosol] -> tetradecenoylcarnitine(5) [extracellular] | several | - | - | -
Production of Myristoylcarnitine (reversible) (arm) | CoA + tetradecenoylcarnitine(5) -> pmet_C140CPT1_REV | cytosol | - | CPT1A or CPT1C or CPT1B | -
Production of Myristoylcarnitine (reversible) (No1) | 0.0057438 prot_P50416 [extracellular] + pmet_C140CPT1_REV [cytosol] -> L-carnitine [cytosol] + myristoyl-CoA [cytosol] | several | - | CPT1A | -
Production of Tetradecenoylcarnitine (arm) | L-carnitine + Tetradecenoyl Coenzyme A -> pmet_C141CPT1 | cytosol | - | CPT1A or CPT1C or CPT1B | -
Production of Tetradecenoylcarnitine (No1) | 0.0057438 prot_P50416 [extracellular] + pmet_C141CPT1 [cytosol] -> CoA [cytosol] + Tetradecenoyl Carnitine [cytosol] | several | - | CPT1A | -
Transport of Tetradecenoyl Carnitine into Extra Cellular Space | Tetradecenoyl Carnitine [cytosol] -> Tetradecenoyl Carnitine [extracellular] | several | - | - | -
Production of Tetradecenoylcarnitine (reversible) (arm) | CoA + Tetradecenoyl Carnitine -> pmet_C141CPT1_REV | cytosol | - | CPT1A or CPT1C or CPT1B | -
Production of Tetradecenoylcarnitine (reversible) (No1) | 0.0057438 prot_P50416 [extracellular] + pmet_C141CPT1_REV [cytosol] -> L-carnitine [cytosol] + Tetradecenoyl Coenzyme A [cytosol] | several | - | CPT1A | -
Production of 3-Hydroxytetradecenoyl Carnitine (arm) | L-carnitine + 3-Hydroxy Tetradecenoyl-7 Coenzyme A -> pmet_C141OHc | cytosol | - | CPT1A or CPT1C or CPT1B | -
Production of 3-Hydroxytetradecenoyl Carnitine (No1) | 0.0057438 prot_P50416 [extracellular] + pmet_C141OHc [cytosol] -> CoA [cytosol] + 3-Hydroxy Tetradecenoyl-7-Carnitine [cytosol] | several | - | CPT1A | -
Excretion of 3-Hydroxy Tetradecenoyl-7-Carnitine | 3-Hydroxy Tetradecenoyl-7-Carnitine [cytosol] -> 3-Hydroxy Tetradecenoyl-7-Carnitine [extracellular] | several | - | - | -
Production of 3-Hydroxytetradecenoyl Carnitine (reversible) (arm) | CoA + 3-Hydroxy Tetradecenoyl-7-Carnitine -> pmet_C141OHc_REV | cytosol | - | CPT1A or CPT1C or CPT1B | -
Production of 3-Hydroxytetradecenoyl Carnitine (reversible) (No1) | 0.0057438 prot_P50416 [extracellular] + pmet_C141OHc_REV [cytosol] -> L-carnitine [cytosol] + 3-Hydroxy Tetradecenoyl-7 Coenzyme A [cytosol] | several | - | CPT1A | -
Transport of 3-Hydroxytetradecenoyl Coenzyme A from Mitochondria into Cytosol (reversible) | 3-Hydroxy Tetradecenoyl-7 Coenzyme A [cytosol] -> 3-Hydroxy Tetradecenoyl-7 Coenzyme A [mitochondria] | several | - | DBI | -
Transport of 3-Hydroxytetradecenoyl Coenzyme A from Mitochondria into Cytosol | 3-Hydroxy Tetradecenoyl-7 Coenzyme A [mitochondria] -> 3-Hydroxy Tetradecenoyl-7 Coenzyme A [cytosol] | several | - | DBI | -
Production of Tetradecadienoylcarnitine (arm) | L-carnitine + Tetradecadienoyl Coenzyme A -> pmet_C142CPT1 | cytosol | - | CPT1A or CPT1C or CPT1B | -
Production of Tetradecadienoylcarnitine (No1) | 0.0057438 prot_P50416 [extracellular] + pmet_C142CPT1 [cytosol] -> CoA [cytosol] + Tetradecadienoyl Carnitine [cytosol] | several | - | CPT1A | -
Transport of Tetradecadienoyl Carnitine into Extra Cellular Space | Tetradecadienoyl Carnitine [cytosol] -> Tetradecadienoyl Carnitine [extracellular] | several | - | - | -
Production of Tetradecadienoylcarnitine (reversible) (arm) | CoA + Tetradecadienoyl Carnitine -> pmet_C142CPT1_REV | cytosol | - | CPT1A or CPT1C or CPT1B | -
Production of Tetradecadienoylcarnitine (reversible) (No1) | 0.0057438 prot_P50416 [extracellular] + pmet_C142CPT1_REV [cytosol] -> L-carnitine [cytosol] + Tetradecadienoyl Coenzyme A [cytosol] | several | - | CPT1A | -
Production of 3-Hydroxytetradeca Dienoyl Carnitine (arm) | L-carnitine + 3-Hydroxy Trans5,8Tetradecadienoyl Coenzyme A -> pmet_C142OHc | cytosol | - | CPT1A or CPT1C or CPT1B | -
Production of 3-Hydroxytetradeca Dienoyl Carnitine (No1) | 0.0057438 prot_P50416 [extracellular] + pmet_C142OHc [cytosol] -> CoA [cytosol] + 3-Hydroxy Trans5,8Tetradecadienoyl Carnitine [cytosol] | several | - | CPT1A | -
Excretion of 3-Hydroxy Trans5,8Tetradecadienoyl Carnitine | 3-Hydroxy Trans5,8Tetradecadienoyl Carnitine [cytosol] -> 3-Hydroxy Trans5,8Tetradecadienoyl Carnitine [extracellular] | several | - | - | -
Production of 3-Hydroxytetradeca Dienoyl Carnitine (reversible) (arm) | CoA + 3-Hydroxy Trans5,8Tetradecadienoyl Carnitine -> pmet_C142OHc_REV | cytosol | - | CPT1A or CPT1C or CPT1B | -
Production of 3-Hydroxytetradeca Dienoyl Carnitine (reversible) (No1) | 0.0057438 prot_P50416 [extracellular] + pmet_C142OHc_REV [cytosol] -> L-carnitine [cytosol] + 3-Hydroxy Trans5,8Tetradecadienoyl Coenzyme A [cytosol] | several | - | CPT1A | -
Transport of 3-Hydroxytetradeca Dienoyl Coenzyme A from Mitochondria into Cytosol (reversible) | 3-Hydroxy Trans5,8Tetradecadienoyl Coenzyme A [cytosol] -> 3-Hydroxy Trans5,8Tetradecadienoyl Coenzyme A [mitochondria] | several | - | DBI | -
Transport of 3-Hydroxytetradeca Dienoyl Coenzyme A from Mitochondria into Cytosol | 3-Hydroxy Trans5,8Tetradecadienoyl Coenzyme A [mitochondria] -> 3-Hydroxy Trans5,8Tetradecadienoyl Coenzyme A [cytosol] | several | - | DBI | -
Production of 3-Hydroxytetradecanoylcarnitine (arm) | L-carnitine + (S)-3-hydroxytetradecanoyl-CoA -> pmet_C14OHc | cytosol | - | CPT1A or CPT1C or CPT1B | -
Production of 3-Hydroxytetradecanoylcarnitine (No1) | 0.0057438 prot_P50416 [extracellular] + pmet_C14OHc [cytosol] -> CoA [cytosol] + 3-Hydroxy-Tetradecanoyl Carnitine [cytosol] | several | - | CPT1A | -
Transport of 3-Hydroxy-Tetradecanoyl Carnitine into Extra Cellular Space | 3-Hydroxy-Tetradecanoyl Carnitine [cytosol] -> 3-Hydroxy-Tetradecanoyl Carnitine [extracellular] | several | - | - | -
Production of 3-Hydroxytetradecanoylcarnitine (reversible) (arm) | CoA + 3-Hydroxy-Tetradecanoyl Carnitine -> pmet_C14OHc_REV | cytosol | - | CPT1A or CPT1C or CPT1B | -
Production of 3-Hydroxytetradecanoylcarnitine (reversible) (No1) | 0.0057438 prot_P50416 [extracellular] + pmet_C14OHc_REV [cytosol] -> L-carnitine [cytosol] + (S)-3-hydroxytetradecanoyl-CoA [cytosol] | several | - | CPT1A | -
Transport of (S)-3-Hydroxytetradecanoyl Coenzyme A from Mitochondria into the Cytosol (reversible) | (S)-3-hydroxytetradecanoyl-CoA [cytosol] -> (S)-3-hydroxytetradecanoyl-CoA [mitochondria] | several | - | DBI | -
Transport of (S)-3-Hydroxytetradecanoyl Coenzyme A from Mitochondria into the Cytosol | (S)-3-hydroxytetradecanoyl-CoA [mitochondria] -> (S)-3-hydroxytetradecanoyl-CoA [cytosol] | several | - | DBI | -
Production of 3-Hydroxyhexadecenoylcarnitine (arm) | L-carnitine + 3-Hydroxyhexadecenoyl Coenzyme A -> pmet_C161OHc | cytosol | - | CPT1A or CPT1C or CPT1B | -
Production of 3-Hydroxyhexadecenoylcarnitine (No1) | 0.0057438 prot_P50416 [extracellular] + pmet_C161OHc [cytosol] -> CoA [cytosol] + 3-Hydroxyhexadecenoylcarnitine [cytosol] | several | - | CPT1A | -
Transport of 3-Hydroxyhexadecenoyl Carnitine into Extra Cellular Space | 3-Hydroxyhexadecenoylcarnitine [cytosol] -> 3-Hydroxyhexadecenoylcarnitine [extracellular] | several | - | - | -
Production of 3-Hydroxyhexadecenoylcarnitine (reversible) (arm) | CoA + 3-Hydroxyhexadecenoylcarnitine -> pmet_C161OHc_REV | cytosol | - | CPT1A or CPT1C or CPT1B | -
Production of 3-Hydroxyhexadecenoylcarnitine (reversible) (No1) | 0.0057438 prot_P50416 [extracellular] + pmet_C161OHc_REV [cytosol] -> L-carnitine [cytosol] + 3-Hydroxyhexadecenoyl Coenzyme A [cytosol] | several | - | CPT1A | -
Transport of 3-Hydroxyhexadecenoylcoa from Mitochondria into the Cytosol (reversible) | 3-Hydroxyhexadecenoyl Coenzyme A [cytosol] -> 3-Hydroxyhexadecenoyl Coenzyme A [mitochondria] | several | - | DBI | -
Transport of 3-Hydroxyhexadecenoylcoa from Mitochondria into the Cytosol | 3-Hydroxyhexadecenoyl Coenzyme A [mitochondria] -> 3-Hydroxyhexadecenoyl Coenzyme A [cytosol] | several | - | DBI | -
Production of 3-Hydroxy Hexadecadienoyl Carnitine (arm) | L-carnitine + 3-Hydroxy Trans7,10-Hexadecadienoyl Coenzyme A -> pmet_C162OHc | cytosol | - | CPT1A or CPT1C or CPT1B | -
Production of 3-Hydroxy Hexadecadienoyl Carnitine (No1) | 0.0057438 prot_P50416 [extracellular] + pmet_C162OHc [cytosol] -> CoA [cytosol] + 3-Hydroxy Trans7,10-Hexadecadienoyl Carnitine [cytosol] | several | - | CPT1A | -
Excretion of 3-Hydroxy Trans7,10-Hexadecadienoyl Carnitine | 3-Hydroxy Trans7,10-Hexadecadienoyl Carnitine [cytosol] -> 3-Hydroxy Trans7,10-Hexadecadienoyl Carnitine [extracellular] | several | - | - | -
Production of 3-Hydroxy Hexadecadienoyl Carnitine (reversible) (arm) | CoA + 3-Hydroxy Trans7,10-Hexadecadienoyl Carnitine -> pmet_C162OHc_REV | cytosol | - | CPT1A or CPT1C or CPT1B | -
Production of 3-Hydroxy Hexadecadienoyl Carnitine (reversible) (No1) | 0.0057438 prot_P50416 [extracellular] + pmet_C162OHc_REV [cytosol] -> L-carnitine [cytosol] + 3-Hydroxy Trans7,10-Hexadecadienoyl Coenzyme A [cytosol] | several | - | CPT1A | -
Transport of 3-Hydroxy Trans7, 10-Hexadecadienoylcoa from Mitochondria into Cytosol (reversible) | 3-Hydroxy Trans7,10-Hexadecadienoyl Coenzyme A [cytosol] -> 3-Hydroxy Trans7,10-Hexadecadienoyl Coenzyme A [mitochondria] | several | - | DBI | -
Transport of 3-Hydroxy Trans7, 10-Hexadecadienoylcoa from Mitochondria into Cytosol | 3-Hydroxy Trans7,10-Hexadecadienoyl Coenzyme A [mitochondria] -> 3-Hydroxy Trans7,10-Hexadecadienoyl Coenzyme A [cytosol] | several | - | DBI | -
Production of Hexadecanedioylcarnitine (arm) | L-carnitine + Hexadecanedioyl Coenzyme A -> pmet_C16DCc | cytosol | - | CPT1A or CPT1C or CPT1B | -
Production of Hexadecanedioylcarnitine (No1) | 0.0057438 prot_P50416 [extracellular] + pmet_C16DCc [cytosol] -> CoA [cytosol] + Hexadecanedioic Acid Mono-L-Carnitine Ester [cytosol] | several | - | CPT1A | -
Transport of Hexadecanedioic Acid Mono-L-Carnitine Ester into Extra Cellular Space | Hexadecanedioic Acid Mono-L-Carnitine Ester [cytosol] -> Hexadecanedioic Acid Mono-L-Carnitine Ester [extracellular] | several | - | - | -
Production of Hexadecanedioylcarnitine (reversible) (arm) | CoA + Hexadecanedioic Acid Mono-L-Carnitine Ester -> pmet_C16DCc_REV | cytosol | - | CPT1A or CPT1C or CPT1B | -
Production of Hexadecanedioylcarnitine (reversible) (No1) | 0.0057438 prot_P50416 [extracellular] + pmet_C16DCc_REV [cytosol] -> L-carnitine [cytosol] + Hexadecanedioyl Coenzyme A [cytosol] | several | - | CPT1A | -
Transport of Hexadecanedioyl Coa (reversible) | Hexadecanedioyl Coenzyme A [cytosol] -> Hexadecanedioyl Coenzyme A [endoplasmic reticulum] | several | - | DBI | -
Transport of Hexadecanedioyl Coa | Hexadecanedioyl Coenzyme A [endoplasmic reticulum] -> Hexadecanedioyl Coenzyme A [cytosol] | several | - | DBI | -
Transport of Hexadecanedioyl Coa | Hexadecanedioyl Coenzyme A [endoplasmic reticulum] -> Hexadecanedioyl Coenzyme A [peroxisome] | several | - | DBI | -
Fatty Acid Beta Oxidation (C16Dc->C14Dc), Peroxisomal (No1) | CoA [peroxisome] + H2O [peroxisome] + NAD+ [peroxisome] + O2 [peroxisome] + Hexadecanedioyl Coenzyme A [peroxisome] + 1.5288e-07 prot_Q08426 [extracellular] + 1.5288e-07 prot_Q15067 [extracellular] + 1.5288e-07 prot_P09110 [extracellular] + 1.5288e-07 prot_P51659 [extracellular] -> acetyl-CoA [peroxisome] + H+ [peroxisome] + H2O2 [peroxisome] + NADH [peroxisome] + Tetradecanedioyl Coenzyme A [peroxisome] | several | - | ACAA1 and EHHADH and HSD17B4 and ACOX1 | -
Fatty Acid Beta Oxidation (C14Dc->C12Dc), Peroxisomal (No1) | CoA [peroxisome] + H2O [peroxisome] + NAD+ [peroxisome] + O2 [peroxisome] + Tetradecanedioyl Coenzyme A [peroxisome] + 1.5288e-07 prot_Q08426 [extracellular] + 1.5288e-07 prot_Q15067 [extracellular] + 1.5288e-07 prot_P09110 [extracellular] + 1.5288e-07 prot_P51659 [extracellular] -> acetyl-CoA [peroxisome] + H+ [peroxisome] + H2O2 [peroxisome] + NADH [peroxisome] + Dodecanedioyl Coenzyme A [peroxisome] | several | - | ACAA1 and EHHADH and HSD17B4 and ACOX1 | -
Thioesterification of Dodecanedioyl Coenzyme A for Release into Cytosol (No1) | H2O [peroxisome] + Dodecanedioyl Coenzyme A [peroxisome] + 1.5964e-07 prot_O14734 [extracellular] -> CoA [peroxisome] + H+ [peroxisome] + Dodecanedioic Acid [peroxisome] | several | - | ACOT8 | -
Transport of Dodecanedioic Acid by Diffusion | Dodecanedioic Acid [peroxisome] -> Dodecanedioic Acid [cytosol] | several | - | - | -
Activation of Dodecanedioic Acid | ATP + CoA + Dodecanedioic Acid -> AMP + PPi + Dodecanedioyl Coenzyme A | cytosol | - | - | -
Formation of Dodecanedioyl Carnitine (arm) | L-carnitine + Dodecanedioyl Coenzyme A -> pmet_FAOXC12DCc | cytosol | - | CPT1A or CPT1C or CPT1B | -
Formation of Dodecanedioyl Carnitine (No1) | 0.0057438 prot_P50416 [extracellular] + pmet_FAOXC12DCc [cytosol] -> CoA [cytosol] + Dodecanedioyl Carnitine [cytosol] | several | - | CPT1A | -
Excretion of Dodecanedioyl Carnitine | Dodecanedioyl Carnitine [cytosol] -> Dodecanedioyl Carnitine [extracellular] | several | - | - | -
Transport of Dodecanedioyl Carnitine into Cytosol (reversible) | Dodecanedioyl Carnitine [cytosol] -> Dodecanedioyl Carnitine [peroxisome] | several | - | SLC25A20 | -
Transport of Dodecanedioyl Carnitine into Cytosol | Dodecanedioyl Carnitine [peroxisome] -> Dodecanedioyl Carnitine [cytosol] | several | - | SLC25A20 | -
Formation of Dodecanedioyl Carnitine (reversible) (arm) | CoA + Dodecanedioyl Carnitine -> pmet_FAOXC12DCc_REV | cytosol | - | CPT1A or CPT1C or CPT1B | -
Formation of Dodecanedioyl Carnitine (reversible) (No1) | 0.0057438 prot_P50416 [extracellular] + pmet_FAOXC12DCc_REV [cytosol] -> L-carnitine [cytosol] + Dodecanedioyl Coenzyme A [cytosol] | several | - | CPT1A | -
Production of 3-Hydroxyhexadecanoylcarnitinec (arm) | L-carnitine + 3-Hydroxyhexadecanoyl Coenzyme A -> pmet_C16OHc | cytosol | - | CPT1A or CPT1C or CPT1B | -
Production of 3-Hydroxyhexadecanoylcarnitinec (No1) | 0.0057438 prot_P50416 [extracellular] + pmet_C16OHc [cytosol] -> CoA [cytosol] + 3-Hydroxyhexadecanoylcarnitine [cytosol] | several | - | CPT1A | -
Transport of 3-Hydroxyhexadecanoyl Carnitine into Extra Cellular Space | 3-Hydroxyhexadecanoylcarnitine [cytosol] -> 3-Hydroxyhexadecanoylcarnitine [extracellular] | several | - | - | -
Production of 3-Hydroxyhexadecanoylcarnitinec (reversible) (arm) | CoA + 3-Hydroxyhexadecanoylcarnitine -> pmet_C16OHc_REV | cytosol | - | CPT1A or CPT1C or CPT1B | -
Production of 3-Hydroxyhexadecanoylcarnitinec (reversible) (No1) | 0.0057438 prot_P50416 [extracellular] + pmet_C16OHc_REV [cytosol] -> L-carnitine [cytosol] + 3-Hydroxyhexadecanoyl Coenzyme A [cytosol] | several | - | CPT1A | -
Transport of 3-Hydroxyhexadecanoylcoa from Mitochondria into the Cytosol (reversible) | 3-Hydroxyhexadecanoyl Coenzyme A [cytosol] -> 3-Hydroxyhexadecanoyl Coenzyme A [mitochondria] | several | - | DBI | -
Transport of 3-Hydroxyhexadecanoylcoa from Mitochondria into the Cytosol | 3-Hydroxyhexadecanoyl Coenzyme A [mitochondria] -> 3-Hydroxyhexadecanoyl Coenzyme A [cytosol] | several | - | DBI | -
Production of 3-Hydroxyoctadecenoylcarnitinec (arm) | L-carnitine + 3-Hydroxyoctadecenoyl Coenzyme A -> pmet_C181OHc | cytosol | - | CPT1A or CPT1C or CPT1B | -
Production of 3-Hydroxyoctadecenoylcarnitinec (No1) | 0.0057438 prot_P50416 [extracellular] + pmet_C181OHc [cytosol] -> CoA [cytosol] + 3-Hydroxy-Octadecenoyl Carnitine [cytosol] | several | - | CPT1A | -
Transport of 3-Hydroxy-Octadecenoyl Carnitine into Extra Cellular Space | 3-Hydroxy-Octadecenoyl Carnitine [cytosol] -> 3-Hydroxy-Octadecenoyl Carnitine [extracellular] | several | - | - | -
Production of 3-Hydroxyoctadecenoylcarnitinec (reversible) (arm) | CoA + 3-Hydroxy-Octadecenoyl Carnitine -> pmet_C181OHc_REV | cytosol | - | CPT1A or CPT1C or CPT1B | -
Production of 3-Hydroxyoctadecenoylcarnitinec (reversible) (No1) | 0.0057438 prot_P50416 [extracellular] + pmet_C181OHc_REV [cytosol] -> L-carnitine [cytosol] + 3-Hydroxyoctadecenoyl Coenzyme A [cytosol] | several | - | CPT1A | -
Transport of 3-Hydroxyoctadecenoylcoa from Mitochondria into the Cytosol (reversible) | 3-Hydroxyoctadecenoyl Coenzyme A [cytosol] -> 3-Hydroxyoctadecenoyl Coenzyme A [mitochondria] | several | - | DBI | -
Transport of 3-Hydroxyoctadecenoylcoa from Mitochondria into the Cytosol | 3-Hydroxyoctadecenoyl Coenzyme A [mitochondria] -> 3-Hydroxyoctadecenoyl Coenzyme A [cytosol] | several | - | DBI | -
Production of 3-Hydroxyoctadecadienoylcarnitine (arm) | L-carnitine + 3-Hydroxyoctadecadienoyl Coenzyme A -> pmet_C182OHc | cytosol | - | CPT1A or CPT1C or CPT1B | -
Production of 3-Hydroxyoctadecadienoylcarnitine (No1) | 0.0057438 prot_P50416 [extracellular] + pmet_C182OHc [cytosol] -> CoA [cytosol] + 3-Hydroxyoctadecadienoylcarnitine [cytosol] | several | - | CPT1A | -
Transport of 3-Hydroxyoctadecadienoyl Carnitine into Extra Cellular Space | 3-Hydroxyoctadecadienoylcarnitine [cytosol] -> 3-Hydroxyoctadecadienoylcarnitine [extracellular] | several | - | - | -
Production of 3-Hydroxyoctadecadienoylcarnitine (reversible) (arm) | CoA + 3-Hydroxyoctadecadienoylcarnitine -> pmet_C182OHc_REV | cytosol | - | CPT1A or CPT1C or CPT1B | -
Production of 3-Hydroxyoctadecadienoylcarnitine (reversible) (No1) | 0.0057438 prot_P50416 [extracellular] + pmet_C182OHc_REV [cytosol] -> L-carnitine [cytosol] + 3-Hydroxyoctadecadienoyl Coenzyme A [cytosol] | several | - | CPT1A | -
Transport of 3-Hydroxyoctadecadienoyl Coenzyme A from Mitochondria into Cytosol (reversible) | 3-Hydroxyoctadecadienoyl Coenzyme A [cytosol] -> 3-Hydroxyoctadecadienoyl Coenzyme A [mitochondria] | several | - | DBI | -
Transport of 3-Hydroxyoctadecadienoyl Coenzyme A from Mitochondria into Cytosol | 3-Hydroxyoctadecadienoyl Coenzyme A [mitochondria] -> 3-Hydroxyoctadecadienoyl Coenzyme A [cytosol] | several | - | DBI | -
Production of 3-Hydroxyoctadecanoylcarnitine (arm) | L-carnitine + (S)-3-Hydroxyoctadecanoyl Coenzyme A -> pmet_C18OHc | cytosol | - | CPT1A or CPT1C or CPT1B | -
Production of 3-Hydroxyoctadecanoylcarnitine (No1) | 0.0057438 prot_P50416 [extracellular] + pmet_C18OHc [cytosol] -> CoA [cytosol] + 3-Hydroxyoctadecanoyl Carnitine [cytosol] | several | - | CPT1A | -
Transport of 3-Hydroxyoctadecanoyl Carnitine into Extra Cellular Space | 3-Hydroxyoctadecanoyl Carnitine [cytosol] -> 3-Hydroxyoctadecanoyl Carnitine [extracellular] | several | - | - | -
Production of 3-Hydroxyoctadecanoylcarnitine (reversible) (arm) | CoA + 3-Hydroxyoctadecanoyl Carnitine -> pmet_C18OHc_REV | cytosol | - | CPT1A or CPT1C or CPT1B | -
Production of 3-Hydroxyoctadecanoylcarnitine (reversible) (No1) | 0.0057438 prot_P50416 [extracellular] + pmet_C18OHc_REV [cytosol] -> L-carnitine [cytosol] + (S)-3-Hydroxyoctadecanoyl Coenzyme A [cytosol] | several | - | CPT1A | -
Transport of (S)-3-Hydroxyoctadecanoyl Coenzyme A from Mitochondria into the Cytosol (reversible) | (S)-3-Hydroxyoctadecanoyl Coenzyme A [cytosol] -> (S)-3-Hydroxyoctadecanoyl Coenzyme A [mitochondria] | several | - | DBI | -
Transport of (S)-3-Hydroxyoctadecanoyl Coenzyme A from Mitochondria into the Cytosol | (S)-3-Hydroxyoctadecanoyl Coenzyme A [mitochondria] -> (S)-3-Hydroxyoctadecanoyl Coenzyme A [cytosol] | several | - | DBI | -
Production of 3-Hydroxybytyryl Carnitinec (arm) | L-carnitine + (R)-3-hydroxybutanoyl-CoA -> pmet_C4OHc | cytosol | - | CPT1A or CPT1C or CPT1B | -
Production of 3-Hydroxybytyryl Carnitinec (No1) | 0.0057438 prot_P50416 [extracellular] + pmet_C4OHc [cytosol] -> CoA [cytosol] + 3-Hydroxy Butyryl Carnitine [cytosol] | several | - | CPT1A | -
Transport of 3-Hydroxy Butyryl Carnitine into Extra Cellular Space | 3-Hydroxy Butyryl Carnitine [cytosol] -> 3-Hydroxy Butyryl Carnitine [extracellular] | several | - | - | -
Production of 3-Hydroxybytyryl Carnitinec (reversible) (arm) | CoA + 3-Hydroxy Butyryl Carnitine -> pmet_C4OHc_REV | cytosol | - | CPT1A or CPT1C or CPT1B | -
Production of 3-Hydroxybytyryl Carnitinec (reversible) (No1) | 0.0057438 prot_P50416 [extracellular] + pmet_C4OHc_REV [cytosol] -> L-carnitine [cytosol] + (R)-3-hydroxybutanoyl-CoA [cytosol] | several | - | CPT1A | -
Transport of (R)-3-Hydroxybutanoyl Coenzyme A into Cytosol (reversible) | (R)-3-hydroxybutanoyl-CoA [cytosol] -> (R)-3-hydroxybutanoyl-CoA [mitochondria] | several | - | DBI | -
Transport of (R)-3-Hydroxybutanoyl Coenzyme A into Cytosol | (R)-3-hydroxybutanoyl-CoA [mitochondria] -> (R)-3-hydroxybutanoyl-CoA [cytosol] | several | - | DBI | -
Production of Isovalerylcarnitine (arm) | L-carnitine + isovaleryl-CoA -> pmet_C50CPT1 | cytosol | - | CPT1A or CPT1C or CPT1B | -
Production of Isovalerylcarnitine (No1) | 0.0057438 prot_P50416 [extracellular] + pmet_C50CPT1 [cytosol] -> CoA [cytosol] + Isovaleryl Carnitine [cytosol] | several | - | CPT1A | -
Transport of Isovaleryl Carnitine into the Extra Cellular Space | Isovaleryl Carnitine [cytosol] -> Isovaleryl Carnitine [extracellular] | several | - | - | -
Production of Isovalerylcarnitine (reversible) (arm) | CoA + Isovaleryl Carnitine -> pmet_C50CPT1_REV | cytosol | - | CPT1A or CPT1C or CPT1B | -
Production of Isovalerylcarnitine (reversible) (No1) | 0.0057438 prot_P50416 [extracellular] + pmet_C50CPT1_REV [cytosol] -> L-carnitine [cytosol] + isovaleryl-CoA [cytosol] | several | - | CPT1A | -
Production of Tiglylcarnitine (arm) | L-carnitine + tiglyl-CoA -> pmet_C51CPT1 | cytosol | - | CPT1A or CPT1C or CPT1B | -
Production of Tiglylcarnitine (No1) | 0.0057438 prot_P50416 [extracellular] + pmet_C51CPT1 [cytosol] -> CoA [cytosol] + Tiglyl Carnitine [cytosol] | several | - | CPT1A | -
Transport of Tiglyl Carnitine into the Extra Cellular Fluid | Tiglyl Carnitine [cytosol] -> Tiglyl Carnitine [extracellular] | several | - | - | -
Production of Tiglylcarnitine (reversible) (arm) | CoA + Tiglyl Carnitine -> pmet_C51CPT1_REV | cytosol | - | CPT1A or CPT1C or CPT1B | -
Production of Tiglylcarnitine (reversible) (No1) | 0.0057438 prot_P50416 [extracellular] + pmet_C51CPT1_REV [cytosol] -> L-carnitine [cytosol] + tiglyl-CoA [cytosol] | several | - | CPT1A | -
Production of Hexanoylcarnitine (arm) | hexanoyl-CoA + L-carnitine -> pmet_C60CPT1 | cytosol | - | CPT1A or CPT1C or CPT1B | -
Production of Hexanoylcarnitine (No1) | 0.0057438 prot_P50416 [extracellular] + pmet_C60CPT1 [cytosol] -> CoA [cytosol] + Hexanoyl Carnitine [cytosol] | several | - | CPT1A | -
Transport of Hexanoyl Carnitine into the Extra Cellular Fluid | Hexanoyl Carnitine [cytosol] -> Hexanoyl Carnitine [extracellular] | several | - | - | -
Production of Hexanoylcarnitine (reversible) (arm) | CoA + Hexanoyl Carnitine -> pmet_C60CPT1_REV | cytosol | - | CPT1A or CPT1C or CPT1B | -
Production of Hexanoylcarnitine (reversible) (No1) | 0.0057438 prot_P50416 [extracellular] + pmet_C60CPT1_REV [cytosol] -> hexanoyl-CoA [cytosol] + L-carnitine [cytosol] | several | - | CPT1A | -
Acylcoa Hydrolase, Cytosolic | H2O + hexanoyl-CoA -> CoA + H+ + Hexanoate (N-C6:0) | cytosol | 3.1.2.2 | - | -
Acylcoa Hydrolase, Cytosolic (reversible) | CoA + H+ + Hexanoate (N-C6:0) -> H2O + hexanoyl-CoA | cytosol | 3.1.2.2 | - | -
Formation of Hexanoic Acid | H2O + hexanoyl-CoA -> CoA + H+ + hexanoic acid | cytosol | - | - | -
Formation of 5-Hydroxy-Hexanoate | H+ + hexanoic acid + NADPH + O2 -> H2O + NADP+ + 5-Hydroxyhexanoic Acid | cytosol | - | - | -
Production of Adipoylcarnitine (arm) | L-carnitine + Adipoyl Coenzyme A -> pmet_C6DCc | cytosol | - | CPT1A or CPT1C or CPT1B | -
Production of Adipoylcarnitine (No1) | 0.0057438 prot_P50416 [extracellular] + pmet_C6DCc [cytosol] -> CoA [cytosol] + Adipoyl Carnitine [cytosol] | several | - | CPT1A | -
Transport of Adipoyl Carnitine into the Extra Cellular Fluid | Adipoyl Carnitine [cytosol] -> Adipoyl Carnitine [extracellular] | several | - | - | -
Transport of Adipoyl Carnitine into Cytosol (reversible) | Adipoyl Carnitine [cytosol] -> Adipoyl Carnitine [peroxisome] | several | - | SLC25A20 | -
Transport of Adipoyl Carnitine into Cytosol | Adipoyl Carnitine [peroxisome] -> Adipoyl Carnitine [cytosol] | several | - | SLC25A20 | -
Production of Adipoylcarnitine (reversible) (arm) | CoA + Adipoyl Carnitine -> pmet_C6DCc_REV | cytosol | - | CPT1A or CPT1C or CPT1B | -
Production of Adipoylcarnitine (reversible) (No1) | 0.0057438 prot_P50416 [extracellular] + pmet_C6DCc_REV [cytosol] -> L-carnitine [cytosol] + Adipoyl Coenzyme A [cytosol] | several | - | CPT1A | -
Production of Ocetenoylcarnitine (arm) | L-carnitine + Octenoyl Coenzyme A -> pmet_C81CPT1 | cytosol | - | CPT1A or CPT1C or CPT1B | -
Production of Ocetenoylcarnitine (No1) | 0.0057438 prot_P50416 [extracellular] + pmet_C81CPT1 [cytosol] -> CoA [cytosol] + Octenoyl Carnitine [cytosol] | several | - | CPT1A | -
Transport of Octenoyl Carnitine into the Extra Cellular Space | Octenoyl Carnitine [cytosol] -> Octenoyl Carnitine [extracellular] | several | - | - | -
Production of Ocetenoylcarnitine (reversible) (arm) | CoA + Octenoyl Carnitine -> pmet_C81CPT1_REV | cytosol | - | CPT1A or CPT1C or CPT1B | -
Production of Ocetenoylcarnitine (reversible) (No1) | 0.0057438 prot_P50416 [extracellular] + pmet_C81CPT1_REV [cytosol] -> L-carnitine [cytosol] + Octenoyl Coenzyme A [cytosol] | several | - | CPT1A | -
Production of Suberylcarnitine (arm) | L-carnitine + Suberyl Coenzyme A -> pmet_C8DCc | cytosol | - | CPT1A or CPT1C or CPT1B | -
Production of Suberylcarnitine (No1) | 0.0057438 prot_P50416 [extracellular] + pmet_C8DCc [cytosol] -> CoA [cytosol] + Suberyl Carnitine [cytosol] | several | - | CPT1A | -
Transport of Suberyl Carnitine into the Extra Cellular Space | Suberyl Carnitine [cytosol] -> Suberyl Carnitine [extracellular] | several | - | - | -
Transport of Suberyl Carnitine into Cytosol (reversible) | Suberyl Carnitine [cytosol] -> Suberyl Carnitine [peroxisome] | several | - | SLC25A20 | -
Transport of Suberyl Carnitine into Cytosol | Suberyl Carnitine [peroxisome] -> Suberyl Carnitine [cytosol] | several | - | SLC25A20 | -
Production of Suberylcarnitine (reversible) (arm) | CoA + Suberyl Carnitine -> pmet_C8DCc_REV | cytosol | - | CPT1A or CPT1C or CPT1B | -
Production of Suberylcarnitine (reversible) (No1) | 0.0057438 prot_P50416 [extracellular] + pmet_C8DCc_REV [cytosol] -> L-carnitine [cytosol] + Suberyl Coenzyme A [cytosol] | several | - | CPT1A | -
Malonylcoa->Malonylcarnitine (arm) | L-carnitine + malonyl-CoA -> pmet_FAOXC3DC | cytosol | - | CPT1A or CPT1C or CPT1B | -
Malonylcoa->Malonylcarnitine (No1) | 0.0057438 prot_P50416 [extracellular] + pmet_FAOXC3DC [cytosol] -> CoA [cytosol] + Malonyl Carnitine [cytosol] | several | - | CPT1A | -
Transport of Malonyl Carnitine into Extra Cellular Space | Malonyl Carnitine [cytosol] -> Malonyl Carnitine [extracellular] | several | - | - | -
Malonylcoa->Malonylcarnitine (reversible) (arm) | CoA + Malonyl Carnitine -> pmet_FAOXC3DC_REV | cytosol | - | CPT1A or CPT1C or CPT1B | -
Malonylcoa->Malonylcarnitine (reversible) (No1) | 0.0057438 prot_P50416 [extracellular] + pmet_FAOXC3DC_REV [cytosol] -> L-carnitine [cytosol] + malonyl-CoA [cytosol] | several | - | CPT1A | -
Succ->C4Dcc (arm) | L-carnitine + succinyl-CoA -> pmet_FAOXC4C4DCc | cytosol | - | CPT1A or CPT1C or CPT1B | -
Succ->C4Dcc (No1) | 0.0057438 prot_P50416 [extracellular] + pmet_FAOXC4C4DCc [cytosol] -> CoA [cytosol] + Succinyl Carnitine [cytosol] | several | - | CPT1A | -
Transport of Succinyl Carnitine into the Extra Cellular Space | Succinyl Carnitine [cytosol] -> Succinyl Carnitine [extracellular] | several | - | - | -
Transport of Succinyl Carnitine into Cytosol (reversible) | Succinyl Carnitine [cytosol] -> Succinyl Carnitine [peroxisome] | several | - | SLC25A20 | -
Transport of Succinyl Carnitine into Cytosol | Succinyl Carnitine [peroxisome] -> Succinyl Carnitine [cytosol] | several | - | SLC25A20 | -
Succ->C4Dcc (reversible) (arm) | CoA + Succinyl Carnitine -> pmet_FAOXC4C4DCc_REV | cytosol | - | CPT1A or CPT1C or CPT1B | -
Succ->C4Dcc (reversible) (No1) | 0.0057438 prot_P50416 [extracellular] + pmet_FAOXC4C4DCc_REV [cytosol] -> L-carnitine [cytosol] + succinyl-CoA [cytosol] | several | - | CPT1A | -
Production of Glutaryl Carnitine (arm) | H+ + L-carnitine + glutaryl-CoA -> pmet_FAOXC5C5DCc | cytosol | - | CPT1A or CPT1C or CPT1B | -
Production of Glutaryl Carnitine (No1) | 0.0057438 prot_P50416 [extracellular] + pmet_FAOXC5C5DCc [cytosol] -> CoA [cytosol] + Glutaryl Carnitine [cytosol] | several | - | CPT1A | -
Transport of Glutaryl Carnitine into the Extra Cellular Fluid | Glutaryl Carnitine [cytosol] -> Glutaryl Carnitine [extracellular] | several | - | - | -
Production of Glutaryl Carnitine (reversible) (arm) | CoA + Glutaryl Carnitine -> pmet_FAOXC5C5DCc_REV | cytosol | - | CPT1A or CPT1C or CPT1B | -
Production of Glutaryl Carnitine (reversible) (No1) | 0.0057438 prot_P50416 [extracellular] + pmet_FAOXC5C5DCc_REV [cytosol] -> H+ [cytosol] + L-carnitine [cytosol] + glutaryl-CoA [cytosol] | several | - | CPT1A | -
Transport of Glutaryl Coenzyme A from Mitochondria into Cytosol (reversible) | glutaryl-CoA [cytosol] -> glutaryl-CoA [mitochondria] | several | - | DBI | -
Transport of Glutaryl Coenzyme A from Mitochondria into Cytosol | glutaryl-CoA [mitochondria] -> glutaryl-CoA [cytosol] | several | - | DBI | -
Transport of 11-Octadecenoyl Carnitine into the Mitochondrial Matrix (arm) | L-carnitine + 11-Octadecenoyl Coenzyme A -> pmet_OCD11COACPT1 | cytosol | - | CPT1A or CPT1C or CPT1B | -
Transport of 11-Octadecenoyl Carnitine into the Mitochondrial Matrix (No1) | 0.0057438 prot_P50416 [extracellular] + pmet_OCD11COACPT1 [cytosol] -> CoA [cytosol] + 11-Octadecenoyl Carnitine [cytosol] | several | - | CPT1A | -
Transport of 11-Octadecenoyl Carnitine into the Mitochondrial Matrix | 11-Octadecenoyl Carnitine [cytosol] -> 11-Octadecenoyl Carnitine [mitochondria] | several | - | SLC25A20 | -
Transport of 11-Octadecenoyl Carnitine into the Mitochondrial Matrix (reversible) | 11-Octadecenoyl Carnitine [mitochondria] -> 11-Octadecenoyl Carnitine [cytosol] | several | - | SLC25A20 | -
Transport of 11-Octadecenoyl Carnitine into the Mitochondrial Matrix (reversible) (arm) | CoA + 11-Octadecenoyl Carnitine -> pmet_OCD11COACPT1_REV | cytosol | - | CPT1A or CPT1C or CPT1B | -
Transport of 11-Octadecenoyl Carnitine into the Mitochondrial Matrix (reversible) (No1) | 0.0057438 prot_P50416 [extracellular] + pmet_OCD11COACPT1_REV [cytosol] -> L-carnitine [cytosol] + 11-Octadecenoyl Coenzyme A [cytosol] | several | - | CPT1A | -
Transport of Octadecenoyl Coenzyme A into Mitochondrial Matrix (arm) | L-carnitine + Octadecenoyl Coenzyme A -> pmet_OCTDECCPT1 | cytosol | - | CPT1A or CPT1C or CPT1B | -
Transport of Octadecenoyl Coenzyme A into Mitochondrial Matrix (No1) | 0.0057438 prot_P50416 [extracellular] + pmet_OCTDECCPT1 [cytosol] -> CoA [cytosol] + Octadecenoyl Carnitine (Hypothetical, Position Of Double Bond Unknown) [cytosol] | several | - | CPT1A | -
Transport of Octadecenoyl Coenzyme A into Mitochondrial Matrix | Octadecenoyl Carnitine (Hypothetical, Position Of Double Bond Unknown) [cytosol] -> Octadecenoyl Carnitine (Hypothetical, Position Of Double Bond Unknown) [mitochondria] | several | - | SLC25A20 | -
Transport of Octadecenoyl Coenzyme A into Mitochondrial Matrix (reversible) | Octadecenoyl Carnitine (Hypothetical, Position Of Double Bond Unknown) [mitochondria] -> Octadecenoyl Carnitine (Hypothetical, Position Of Double Bond Unknown) [cytosol] | several | - | SLC25A20 | -
Transport of Octadecenoyl Coenzyme A into Mitochondrial Matrix (reversible) (arm) | CoA + Octadecenoyl Carnitine (Hypothetical, Position Of Double Bond Unknown) -> pmet_OCTDECCPT1_REV | cytosol | - | CPT1A or CPT1C or CPT1B | -
Transport of Octadecenoyl Coenzyme A into Mitochondrial Matrix (reversible) (No1) | 0.0057438 prot_P50416 [extracellular] + pmet_OCTDECCPT1_REV [cytosol] -> L-carnitine [cytosol] + Octadecenoyl Coenzyme A [cytosol] | several | - | CPT1A | -
Transport of Octadecenoyl Coenzyme A into Mitochondrial Matrix (reversible) (No2) | 0.0057438 prot_Q8TCG5 [extracellular] + pmet_OCTDECCPT1_REV [cytosol] -> L-carnitine [cytosol] + Octadecenoyl Coenzyme A [cytosol] | several | - | CPT1C | -
Transport of Octadecenoyl Coenzyme A into Mitochondrial Matrix (reversible) (No3) | 0.0057438 prot_Q92523 [extracellular] + pmet_OCTDECCPT1_REV [cytosol] -> L-carnitine [cytosol] + Octadecenoyl Coenzyme A [cytosol] | several | - | CPT1B | -
Transport of Octadecenoyl Coenzyme A into Mitochondrial Matrix (No1) | CoA [mitochondria] + Octadecenoyl Carnitine (Hypothetical, Position Of Double Bond Unknown) [mitochondria] + 0.0057438 prot_P23786 [extracellular] -> L-carnitine [mitochondria] + Octadecenoyl Coenzyme A [mitochondria] | several | - | CPT2 | -
C161 Transport into the Mitochondria (reversible) (No1) | (2E)-hexadecenoyl-CoA [mitochondria] + L-carnitine [mitochondria] + 0.0057438 prot_P23786 [extracellular] -> CoA [mitochondria] + hexadecenoylcarnitine(9) [mitochondria] | several | - | CPT2 | -
C161 Transport into the Mitochondria (No1) | CoA [mitochondria] + hexadecenoylcarnitine(9) [mitochondria] + 0.0057438 prot_P23786 [extracellular] -> (2E)-hexadecenoyl-CoA [mitochondria] + L-carnitine [mitochondria] | several | - | CPT2 | -
Beta Oxidation Fatty Acid (arm) | (2E)-hexadecenoyl-CoA + 4 CoA + 3 FAD + 4 H2O + 4 NAD+ -> pmet_FAOXC161802m | mitochondria | - | ACADM or ACADS | -